A KEGG organism pathway
Organism: Caloramator sp. Dgby_cultured_2 (Prokaryotes > Bacteria > Clostridia > Caloramator)
Derived from the reference map by orthology, which does not show that the pathway is active here.

[Reactions]
  3-(Imidazol-4-yl)-2-oxopropyl phosphate <=> L-Histidinol phosphate. L-Histidinol phosphate + 2-Oxoglutarate <=> 3-(Imidazol-4-yl)-2-oxopropyl phosphate + L-Glutamate (R03243, EC 2.6.1.9). Catalysed by histidinol-phosphate aminotransferase: PWK10_02655.
  N-Formimino-L-glutamate <=> L-Glutamate. 5-Formiminotetrahydrofolate + L-Glutamate <=> Tetrahydrofolate + N-Formimino-L-glutamate (R02287, EC 2.1.2.5). Catalysed by glutamate formiminotransferase / 5-formyltetrahydrofolate cyclo-ligase: ftcD (PWK10_12135), ftcD (PWK10_12285).

The pathway described above: Histidine metabolism - Caloramator sp. Dgby_cultured_2
KEGG pathway cald00340
Class: Metabolism > Amino acid metabolism
